# Metabolic pathways - Bombyx mori (domestic silkworm) (part 8 of 10)
KEGG pathway bmor01100
Organism: Bombyx mori (domestic silkworm) (Eukaryotes > Animals > Insects > Lepidoptera)
Derived from the reference map by orthology, which does not show that the pathway is active here.

## Further reactions
* NAD+ <=> Nicotinamide. NAD+ + Protein N6-acetyl-L-lysine + H2O <=> Nicotinamide + Protein lysine + O-Acetyl-ADP-ribose + H+ (R10634, EC 2.3.1.286). Catalysed by NAD-dependent protein deacetylase sirtuin 2: Sirt2; NAD-dependent protein deacetylase/lipoamidase sirtuin 4: Sirt4; NAD-dependent protein deacetylase sirtuin 5: 101741654; NAD-dependent protein deacetylase sirtuin 6: Sirt6; NAD-dependent protein deacetylase sirtuin 7: Sirt7.
* NAD+ <=> NADP+. NADPH + NAD+ + H+ <=> NADP+ + NADH + H+ (R13176, EC 7.1.1.1). Catalysed by proton-translocating NAD(P)+ transhydrogenase: 101746518.
* dGDP <=> dGTP. dGTP + Pyruvate <=> dGDP + Phosphoenolpyruvate (R01858, EC 2.7.1.40). Catalysed by pyruvate kinase: 101737082, 101741940, 101742086, 101743678.
* dGDP <=> dGMP. ATP + dGMP <=> ADP + dGDP (R02090, EC 2.7.4.8). Catalysed by guanylate kinase: 693084.
* dCDP <=> dCMP. ATP + dCMP <=> ADP + dCDP (R01665, EC 2.7.4.14). Catalysed by UMP-CMP kinase: Dak1.
* Links Enzyme N6-(lipoyl)lysine + 4-Methyl-2-oxopentanoate and [Dihydrolipoyllysine-residue (2-methylpropanoyl)transferase] S-(3-methylbutanoyl)dihydrolipoyllysine. 4-Methyl-2-oxopentanoate + Enzyme N6-(lipoyl)lysine <=> [Dihydrolipoyllysine-residue (2-methylpropanoyl)transferase] S-(3-methylbutanoyl)dihydrolipoyllysine + CO2 (R01702, EC 1.2.4.4). Catalysed by 2-oxoisovalerate dehydrogenase E1 component subunit alpha: BckdhA; 2-oxoisovalerate dehydrogenase E1 component subunit beta: BckdhB.
* L-Arginine <=> N(omega)-Hydroxyarginine. L-Arginine + Oxygen + NADPH + H+ <=> N(omega)-Hydroxyarginine + NADP+ + H2O (R00558, EC 1.14.13.39). Catalysed by nitric-oxide synthase, brain: Nos (100144542), NOS1 (692510).
* N(omega)-Hydroxyarginine <=> Nitric oxide. NADPH + 2 N(omega)-Hydroxyarginine + 2 Oxygen + H+ <=> NADP+ + 2 Nitric oxide + 2 L-Citrulline + 2 H2O (R00111, EC 1.14.13.39). Catalysed by nitric-oxide synthase, brain: Nos, NOS1.
* 4-Aminobutanoate <=> Homocarnosine. Homocarnosine + H2O <=> 4-Aminobutanoate + L-Histidine (R01992, EC 3.4.13.18). Catalysed by cytosolic nonspecific dipeptidase: Cndp2.
* D-Arginine <=> 5-Guanidino-2-oxopentanoate. D-Arginine + H2O + Oxygen <=> 5-Guanidino-2-oxopentanoate + Ammonia + Hydrogen peroxide (R02923, EC 1.4.3.3). Catalysed by D-amino-acid oxidase: Daao2.
* L-Citrulline <=> L-Arginine. 2 L-Arginine + 4 Oxygen + 3 NADPH + 3 H+ <=> 2 Nitric oxide + 2 L-Citrulline + 3 NADP+ + 4 H2O (R00557, EC 1.14.13.39). Catalysed by nitric-oxide synthase, brain: Nos, NOS1.
* Pyridoxal phosphate <=> Pyridoxamine phosphate. Pyridoxamine phosphate + H2O + Oxygen <=> Pyridoxal phosphate + Ammonia + Hydrogen peroxide (R00277, EC 1.4.3.5). Catalysed by pyridoxamine 5'-phosphate oxidase: 101747043, Pnpo.
* Pyridoxamine phosphate <=> Pyridoxamine. ATP + Pyridoxamine <=> ADP + Pyridoxamine phosphate (R02493, EC 2.7.1.35). Catalysed by pyridoxine kinase: Pdxk.
* Pyridoxamine phosphate <=> Pyridoxamine. Pyridoxamine + Orthophosphate <=> Pyridoxamine phosphate + H2O (R02494, EC 3.1.3.74). Catalysed by pyridoxal phosphate phosphatase PHOSPHO2: 101745817.
* D-Gluconic acid <=> D-Glucono-1,5-lactone. D-Glucono-1,5-lactone + H2O <=> D-Gluconic acid (R01519, EC 3.1.1.17). Catalysed by gluconolactonase: 101743375, 101745537, 101745880.
* D-Glucono-1,5-lactone <=> D-Glucose. D-Glucose + Quinone <=> D-Glucono-1,5-lactone + Hydroquinone (R00305, EC 1.1.5.9). Catalysed by glucose 1-dehydrogenase (FAD, quinone): Gld (101736123), 101739464, 101746910.
* O-Phospho-L-serine <=> L-Cysteine. O-Phospho-L-serine + Hydrogen sulfide <=> L-Cysteine + Orthophosphate (R07274, EC 2.5.1.47). Catalysed by cysteine synthase: 101745635.
* Tryptamine <=> Indole-3-acetaldehyde. Tryptamine + H2O + Oxygen <=> Indole-3-acetaldehyde + Ammonia + Hydrogen peroxide (R02173, EC 1.4.3.4). Catalysed by monoamine oxidase: shps.
* Androstenedione <=> 5alpha-Androstane-3,17-dione. 5alpha-Androstane-3,17-dione + NADP+ <=> Androstenedione + NADPH + H+ (R10242, EC 1.3.1.22). Catalysed by 3-oxo-5-alpha-steroid 4-dehydrogenase 3 / polyprenol reductase: 101735516.
* Androsterone <=> Androsterone glucuronide. Androsterone + UDP-glucuronate <=> Androsterone glucuronide + UDP (R02478, EC 2.4.1.17). Catalysed by glucuronosyltransferase: Ugt2, Ugt, UGT10287A, UGT10287B, UGT10289B, UGT10100, UGT10288, UGT33D2, UGT33D3, UGT33D6, UGT33K1, UGT33N1, UGT33Q1, UGT33R1, UGT340C1, UGT340C2, UGT39C1, 100862812, 100862813, UGT40B4, UGT41A2, UGT41A3, UGT42A1, UGT42A2, UGT43B1, UGT44A1, UGT46A2, 100862822, UGT47A1, UGT013830, UGT39B1, UGT33D7, UGT33R2, UGT41A1, UGT33D5, UGT42B1, UGT40A1, 732962.
* Estrone <=> Estradiol-17beta. Estradiol-17beta + NAD+ <=> Estrone + NADH + H+ (R02352, EC 1.1.1.62). Catalysed by 17beta-estradiol 17-dehydrogenase / very-long-chain 3-oxoacyl-CoA reductase: spidey (101744618); 17beta-estradiol 17-dehydrogenase / 3alpha(17beta)-hydroxysteroid dehydrogenase (NAD+) / 3-oxoacyl-[acyl-carrier protein] reductase alpha subunit: 101742305.
* Estriol <=> 16alpha-Hydroxyestrone. Estriol + NAD+ <=> 16alpha-Hydroxyestrone + NADH + H+ (R04681, EC 1.1.1.62). Catalysed by 17beta-estradiol 17-dehydrogenase / very-long-chain 3-oxoacyl-CoA reductase: spidey; 17beta-estradiol 17-dehydrogenase / 3alpha(17beta)-hydroxysteroid dehydrogenase (NAD+) / 3-oxoacyl-[acyl-carrier protein] reductase alpha subunit: 101742305.
* Estriol <=> 16alpha-Hydroxyestrone. Estriol + NADP+ <=> 16alpha-Hydroxyestrone + NADPH + H+ (R04682, EC 1.1.1.62). Catalysed by 17beta-estradiol 17-dehydrogenase / very-long-chain 3-oxoacyl-CoA reductase: spidey; 17beta-estradiol 17-dehydrogenase / 3alpha(17beta)-hydroxysteroid dehydrogenase (NAD+) / 3-oxoacyl-[acyl-carrier protein] reductase alpha subunit: 101742305.
* Estrone <=> Estradiol-17beta. Estradiol-17beta + NADP+ <=> Estrone + NADPH + H+ (R02353, EC 1.1.1.62). Catalysed by 17beta-estradiol 17-dehydrogenase / very-long-chain 3-oxoacyl-CoA reductase: spidey; 17beta-estradiol 17-dehydrogenase / 3alpha(17beta)-hydroxysteroid dehydrogenase (NAD+) / 3-oxoacyl-[acyl-carrier protein] reductase alpha subunit: 101742305.
* Thymidine <=> dTMP. ATP + Thymidine <=> ADP + dTMP (R01567, EC 2.7.1.145). Catalysed by deoxynucleoside kinase: 101741300, 692569.
* Thymidine <=> dTMP. dTMP + H2O <=> Thymidine + Orthophosphate (R01569, EC 3.1.3.5, 3.1.3.89). Catalysed by 5'-nucleotidase: 101741806, Nt5b; 5'-deoxynucleotidase: 101746398.
* Biotin <=> Biotinyl-5'-AMP. ATP + Biotin <=> Diphosphate + Biotinyl-5'-AMP (R01074, EC 6.3.4.10, 6.3.4.11, 6.3.4.15, 6.3.4.9). Catalysed by biotin---protein ligase: Hcs (101743517).
* Biotinyl-5'-AMP <=> Holo-[carboxylase]. Biotinyl-5'-AMP + Apo-[carboxylase] <=> AMP + Holo-[carboxylase] (R05145, EC 6.3.4.10, 6.3.4.11, 6.3.4.15, 6.3.4.9). Catalysed by biotin---protein ligase: Hcs.
* HCO3- <=> CO2. HCO3- + H+ <=> CO2 + H2O (R10092, EC 4.2.1.1). Catalysed by carbonic anhydrase: CAH9 (101738069), 101744734, 101745468, 101745653, CAH3 (101745801), 101745943, 692876; carbonic anhydrase: CAHbeta (101742626).
* Starch <=> Dextrin. Starch <=> Dextrin + Maltose (R02112, EC 3.2.1.1). Catalysed by alpha-amylase: Amy (100379324), 101736396, 110386457.
* Maltodextrin <=> Maltose. Maltodextrin + H2O <=> Maltose (R11262, EC 3.2.1.1). Catalysed by alpha-amylase: Amy, 101736396, 110386457.
* Maltose <=> D-Glucose. Maltose + H2O <=> 2 D-Glucose (R00028, EC 3.2.1.20). Catalysed by alpha-glucosidase: 101738628, 101738762, 101745623, 110385710; lysosomal alpha-glucosidase: 101736905, 101744138.
* S-Adenosyl-L-homocysteine <=> S-Adenosyl-L-methionine. S-Adenosyl-L-methionine + Glycine <=> S-Adenosyl-L-homocysteine + Sarcosine (R00367, EC 2.1.1.20). Catalysed by glycine N-methyltransferase: 101738705, 101738844.
* 6-Pyruvoyltetrahydropterin <=> 6-Lactoyl-5,6,7,8-tetrahydropterin. 6-Lactoyl-5,6,7,8-tetrahydropterin + NADP+ <=> 6-Pyruvoyltetrahydropterin + NADPH + H+ (R04285, EC 1.1.1.184, 1.1.1.21). Catalysed by aldehyde reductase: 101736565, 101739565; carbonyl reductase 1: 101741781, 101741955, 101742796, 101745818.
* 6-Lactoyl-5,6,7,8-tetrahydropterin <=> Tetrahydrobiopterin. Tetrahydrobiopterin + NADP+ <=> 6-Lactoyl-5,6,7,8-tetrahydropterin + NADPH + H+ (R01813, EC 1.1.1.153). Catalysed by sepiapterin reductase: Sptr.
* Tetrahydrobiopterin <=> Dihydrobiopterin. Dihydrobiopterin + NADH + H+ <=> Tetrahydrobiopterin + NAD+ (R01793, EC 1.5.1.34). Catalysed by dihydropteridine reductase: Dhpr (101742526).
* 7,8-Dihydrobiopterin <=> Sepiapterin. 7,8-Dihydrobiopterin + NADP+ <=> Sepiapterin + NADPH + H+ (R02975, EC 1.1.1.153, 1.1.1.184). Catalysed by sepiapterin reductase: Sptr; carbonyl reductase 1: 101741781, 101741955, 101742796, 101745818.
* Tetrahydrobiopterin <=> Dihydrobiopterin. Dihydrobiopterin + NADPH + H+ <=> Tetrahydrobiopterin + NADP+ (R01794, EC 1.5.1.34). Catalysed by dihydropteridine reductase: Dhpr.
* Tetrahydrobiopterin <=> 4a-Hydroxytetrahydrobiopterin. L-Phenylalanine + Tetrahydrobiopterin + Oxygen <=> L-Tyrosine + 4a-Hydroxytetrahydrobiopterin (R07211, EC 1.14.16.1). Catalysed by phenylalanine-4-hydroxylase: PAH.
* 4a-Hydroxytetrahydrobiopterin <=> Dihydrobiopterin. 4a-Hydroxytetrahydrobiopterin <=> Dihydrobiopterin + H2O (R04734, EC 4.2.1.96). Catalysed by 4a-hydroxytetrahydrobiopterin dehydratase: Pcd (101741518), 101744157.
* Tetrahydrobiopterin <=> 4a-Hydroxytetrahydrobiopterin. L-Tyrosine + Tetrahydrobiopterin + Oxygen <=> 3,4-Dihydroxy-L-phenylalanine + 4a-Hydroxytetrahydrobiopterin (R07212, EC 1.14.16.2). Catalysed by tyrosine 3-monooxygenase: ple.
* Tetrahydrobiopterin <=> 4a-Hydroxytetrahydrobiopterin. L-Tryptophan + Tetrahydrobiopterin + Oxygen <=> 5-Hydroxy-L-tryptophan + 4a-Hydroxytetrahydrobiopterin (R07213, EC 1.14.16.4). Catalysed by tryptophan 5-monooxygenase: Trhn.
* Tetrahydrobiopterin <=> 6-(1'-Hydroxy-2'-oxopropyl)-tetrahydropterin. Tetrahydrobiopterin + NADP+ <=> 6-(1'-Hydroxy-2'-oxopropyl)-tetrahydropterin + NADPH + H+ (R11764, EC 1.1.1.21). Catalysed by aldehyde reductase: 101736565, 101739565.
* 6-(1'-Hydroxy-2'-oxopropyl)-tetrahydropterin <=> 6-Pyruvoyltetrahydropterin. 6-(1'-Hydroxy-2'-oxopropyl)-tetrahydropterin + NADP+ <=> 6-Pyruvoyltetrahydropterin + NADPH + H+ (R11763, EC 1.1.1.153). Catalysed by sepiapterin reductase: Sptr.
* Tetrahydrobiopterin <=> 7,8-Dihydrobiopterin. Tetrahydrobiopterin + NADP+ <=> 7,8-Dihydrobiopterin + NADPH + H+ (R11765, EC 1.5.1.3). Catalysed by dihydrofolate reductase: Dhfr.
* N-Acetylneuraminate <=> N-Acetyl-D-mannosamine. N-Acetylneuraminate <=> N-Acetyl-D-mannosamine + Pyruvate (R01811, EC 4.1.3.3). Catalysed by N-acetylneuraminate lyase: 101739376, 101739517, 101739659, 101743965, 101744495.
* Tyramine <=> 4-Hydroxyphenylacetaldehyde. Tyramine + H2O + Oxygen <=> 4-Hydroxyphenylacetaldehyde + Ammonia + Hydrogen peroxide (R02382, EC 1.4.3.4). Catalysed by monoamine oxidase: shps.
* Very-long-chain acyl-CoA <=> Very-long-chain trans-2,3-dehydroacyl-CoA. Very-long-chain acyl-CoA + NADP+ <=> Very-long-chain trans-2,3-dehydroacyl-CoA + NADPH + H+ (R10828, EC 1.3.1.93). Catalysed by very-long-chain enoyl-CoA reductase: Sc2 (101742899).
* Sphinganine <=> Sphinganine 1-phosphate. ATP + Sphinganine <=> ADP + Sphinganine 1-phosphate (R02976, EC 2.7.1.91). Catalysed by sphingosine kinase: 101742466.
* Sphinganine 1-phosphate <=> Ethanolamine phosphate. Sphinganine 1-phosphate <=> Ethanolamine phosphate + Hexadecanal (R02464, EC 4.1.2.27). Catalysed by sphinganine-1-phosphate aldolase: Sply.
* Ethanolamine phosphate <=> Acetaldehyde. Ethanolamine phosphate + H2O <=> Acetaldehyde + Ammonia + Orthophosphate (R00748, EC 4.2.3.2). Catalysed by ethanolamine-phosphate phospho-lyase: 101743589.
* Sphinganine <=> Dihydroceramide. Dihydroceramide + H2O <=> Fatty acid + Sphinganine (R06518, EC 3.5.1.23). Catalysed by neutral ceramidase: 101744377, CDase.
* Sphinganine <=> Sphinganine 1-phosphate. Sphinganine 1-phosphate + H2O <=> Sphinganine + Orthophosphate (R06520, EC 3.1.3.4). Catalysed by phospholipid phosphatase: 101736692, 101736826, 101736953, 101745064, 101745213, 101745361; sphingosine-1-phosphate phosphatase 1: 101738482.
* Phytosphingosine <=> Phytoceramide. Phytoceramide + H2O <=> Fatty acid + Phytosphingosine (R06528, EC 3.5.1.23). Catalysed by neutral ceramidase: 101744377, CDase.
* N-Acylsphingosine <=> Sphingosine. Acyl-CoA + Sphingosine <=> CoA + N-Acylsphingosine (R01496, EC 2.3.1.291). Catalysed by sphingoid base N-palmitoyltransferase: 101735559, 101746948.
* Sphingosine <=> Sphingosine 1-phosphate. Sphingosine 1-phosphate + H2O <=> Sphingosine + Orthophosphate (R06521, EC 3.1.3.4). Catalysed by phospholipid phosphatase: 101736692, 101736826, 101736953, 101745064, 101745213, 101745361; sphingosine-1-phosphate phosphatase 1: 101738482.
* N-Acylsphingosine <=> Glucosylceramide. Glucosylceramide + H2O <=> D-Glucose + N-Acylsphingosine (R01498, EC 3.2.1.45). Catalysed by glucosylceramidase: 101741392, 101742496, 101742640, 101742786; non-lysosomal glucosylceramidase: 101743464, 101746114.
* N-Acylsphingosine <=> Sphingomyelin. Sphingomyelin + H2O <=> N-Acylsphingosine + Choline phosphate (R02541, EC 3.1.4.12). Catalysed by sphingomyelin phosphodiesterase: 101744890, 101746583; sphingomyelin phosphodiesterase 2: nSMase (101743119); sphingomyelin phosphodiesterase 4: 101737587.
* N-Acylsphingosine <=> Ceramide 1-phosphate. Ceramide 1-phosphate + H2O <=> N-Acylsphingosine + Orthophosphate (R06522, EC 3.1.3.4). Catalysed by phospholipid phosphatase: 101736692, 101736826, 101736953, 101745064, 101745213, 101745361; sphingosine-1-phosphate phosphatase 1: 101738482.
* N-Acylsphingosine <=> Sphingomyelin. N-Acylsphingosine + Phosphatidylcholine <=> Sphingomyelin + 1,2-Diacyl-sn-glycerol (R08969, EC 2.7.8.27). Catalysed by sphingomyelin synthase / ceramide phosphoethanolamine synthase / phosphatidylethanolamine phospholipase C: 101746851.
* S-(Hydroxymethyl)glutathione <=> S-Formylglutathione. S-(Hydroxymethyl)glutathione + NAD+ <=> S-Formylglutathione + NADH + H+ (R06983, EC 1.1.1.284). Catalysed by S-(hydroxymethyl)glutathione dehydrogenase / alcohol dehydrogenase: Fdh.
* S-Formylglutathione <=> Formate. S-Formylglutathione + H2O <=> Formate + Glutathione (R00527, EC 3.1.2.12). Catalysed by S-formylglutathione hydrolase: 101737545.
* (GlcNAc)2 (Man)5 (Asn)1 <=> (GlcNAc)3 (Man)5 (Asn)1. UDP-N-acetyl-D-glucosamine + G00012 <=> UDP + G00013 (R05983, EC 2.4.1.101). Catalysed by alpha-1,3-mannosyl-glycoprotein beta-1,2-N-acetylglucosaminyltransferase: gly (100653407).
* (GalNAc)2 (GlcA)1 (S)2 <=> DWA-2. G12336 + H2O <=> DWA-2 + N-Acetylgalactosamine 4-sulfate (R07825, EC 3.2.1.35). Catalysed by hyaluronoglucosaminidase: 101735594.
* Molybdoenzyme molybdenum cofactor <=> Thio-molybdenum cofactor. Molybdoenzyme molybdenum cofactor + L-Cysteine + Reduced acceptor + H+ <=> Thio-molybdenum cofactor + L-Alanine + H2O + Acceptor (R11583, EC 2.8.1.9). Catalysed by molybdenum cofactor sulfurtransferase: mal (100134930).
* Dopamine <=> 3,4-Dihydroxyphenylacetaldehyde. Dopamine + H2O + Oxygen <=> 3,4-Dihydroxyphenylacetaldehyde + Ammonia + Hydrogen peroxide (R04300, EC 1.4.3.4). Catalysed by monoamine oxidase: shps.
* 3-Methoxytyramine <=> 3-Methoxy-4-hydroxyphenylacetaldehyde. 3-Methoxytyramine + H2O + Oxygen <=> 3-Methoxy-4-hydroxyphenylacetaldehyde + Hydrogen peroxide + Ammonia (R04890, EC 1.4.3.4). Catalysed by monoamine oxidase: shps.
* 3-Methoxy-4-hydroxyphenylacetaldehyde <=> Homovanillate. 3-Methoxy-4-hydroxyphenylacetaldehyde + NAD+ + H2O <=> Homovanillate + NADH + H+ (R04888, EC 1.2.1.5). Catalysed by aldehyde dehydrogenase (NAD(P)+): 101735899.
* 3-Methoxy-4-hydroxyphenylacetaldehyde <=> Homovanillate. 3-Methoxy-4-hydroxyphenylacetaldehyde + NADP+ + H2O <=> Homovanillate + NADPH + H+ (R04889, EC 1.2.1.5). Catalysed by aldehyde dehydrogenase (NAD(P)+): 101735899.
* gamma-L-Glutamyl-L-cysteine <=> 5-Oxoproline + L-Cysteine (R02743, EC 4.3.2.9). Catalysed by gamma-glutamylcyclotransferase: 101743698, 110385885.
* 5-Oxoproline <=> L-Glutamate. ATP + 5-Oxoproline + 2 H2O <=> ADP + Orthophosphate + L-Glutamate (R00251, EC 3.5.2.9). Catalysed by 5-oxoprolinase (ATP-hydrolysing): 101745413.
* Propanoate <=> Propanoyl-CoA. ATP + Propanoate + CoA <=> AMP + Diphosphate + Propanoyl-CoA (R00925, EC 6.2.1.1, 6.2.1.17). Catalysed by acetyl-CoA synthetase: AcCoAS; propionyl-CoA synthetase: 101743386.
* D-Tagatose 6-phosphate <=> D-Tagatose 1,6-bisphosphate. D-Tagatose 6-phosphate + ATP <=> D-Tagatose 1,6-bisphosphate + ADP (R03236, EC 2.7.1.11). Catalysed by 6-phosphofructokinase 1: Pfk.
* D-Tagatose 6-phosphate <=> D-Tagatose 1,6-bisphosphate. CTP + D-Tagatose 6-phosphate <=> CDP + D-Tagatose 1,6-bisphosphate (R03237, EC 2.7.1.11). Catalysed by 6-phosphofructokinase 1: Pfk.
* D-Tagatose 6-phosphate <=> D-Tagatose 1,6-bisphosphate. UTP + D-Tagatose 6-phosphate <=> UDP + D-Tagatose 1,6-bisphosphate (R03238, EC 2.7.1.11). Catalysed by 6-phosphofructokinase 1: Pfk.
* D-Tagatose 6-phosphate <=> D-Tagatose 1,6-bisphosphate. ITP + D-Tagatose 6-phosphate <=> IDP + D-Tagatose 1,6-bisphosphate (R03239, EC 2.7.1.11). Catalysed by 6-phosphofructokinase 1: Pfk.
* D-myo-Inositol 1,4,5-trisphosphate <=> 1D-myo-Inositol 1,4-bisphosphate. D-myo-Inositol 1,4,5-trisphosphate + H2O <=> 1D-myo-Inositol 1,4-bisphosphate + Orthophosphate (R03394, EC 3.1.3.56). Catalysed by inositol polyphosphate 5-phosphatase INPP5A: 5PtaseI; inositol polyphosphate 5-phosphatase INPP5J/K: 101740803.
* 1D-myo-Inositol 1,4-bisphosphate <=> myo-Inositol 4-phosphate. 1D-myo-Inositol 1,4-bisphosphate + H2O <=> myo-Inositol 4-phosphate + Orthophosphate (R03393, EC 3.1.3.57). Catalysed by inositol polyphosphate 1-phosphatase: Ipp.
* myo-Inositol 4-phosphate <=> myo-Inositol. myo-Inositol 4-phosphate + H2O <=> myo-Inositol + Orthophosphate (R01186, EC 3.1.3.25). Catalysed by myo-inositol-1(or 4)-monophosphatase: 101736504.
* D-myo-Inositol 1,4,5-trisphosphate <=> 1D-myo-Inositol 1,3,4,5-tetrakisphosphate. 1D-myo-Inositol 1,3,4,5-tetrakisphosphate + H2O <=> D-myo-Inositol 1,4,5-trisphosphate + Orthophosphate (R03434, EC 3.1.3.62). Catalysed by multiple inositol-polyphosphate phosphatase / 2,3-bisphosphoglycerate 3-phosphatase: 101737657, 101738228, 101738359, 101739930, 119628812.
* 1D-myo-Inositol 1,3,4,5-tetrakisphosphate <=> 1D-myo-Inositol 1,3,4-trisphosphate. ATP + 1D-myo-Inositol 1,3,4-trisphosphate <=> ADP + 1D-myo-Inositol 1,3,4,5-tetrakisphosphate (R03428, EC 2.7.1.159). Catalysed by inositol-1,3,4-trisphosphate 5/6-kinase / inositol-tetrakisphosphate 1-kinase: 101744563.
* D-myo-Inositol 1,4,5-trisphosphate <=> 1D-myo-Inositol 1,4,5,6-tetrakisphosphate. ATP + D-myo-Inositol 1,4,5-trisphosphate <=> ADP + 1D-myo-Inositol 1,4,5,6-tetrakisphosphate (R05800, EC 2.7.1.151). Catalysed by inositol-polyphosphate multikinase: Ipk2.
* 1D-myo-Inositol 1,4,5,6-tetrakisphosphate <=> 1D-myo-Inositol 1,3,4,5,6-pentakisphosphate. ATP + 1D-myo-Inositol 1,4,5,6-tetrakisphosphate <=> ADP + 1D-myo-Inositol 1,3,4,5,6-pentakisphosphate (R05801, EC 2.7.1.151). Catalysed by inositol-polyphosphate multikinase: Ipk2.
* 4-Aminobutyraldehyde <=> 4-Aminobutanoate. 4-Aminobutyraldehyde + NADP+ + H2O <=> 4-Aminobutanoate + NADPH + H+ (R01986, EC 1.2.1.3). Catalysed by aldehyde dehydrogenase (NAD+): 101740694, 105842100, 692889, 692988, Aldh; aldehyde dehydrogenase family 7 member A1: Aldh7A1.
* 4-Aminobutyraldehyde <=> 4-Aminobutanoate. 4-Aminobutyraldehyde + NAD+ + H2O <=> 4-Aminobutanoate + NADH + H+ (R02549, EC 1.2.1.3). Catalysed by aldehyde dehydrogenase (NAD+): 101740694, 105842100, 692889, 692988, Aldh; aldehyde dehydrogenase family 7 member A1: Aldh7A1.
* Putrescine <=> N-Acetylputrescine. Acetyl-CoA + Putrescine <=> CoA + N-Acetylputrescine (R01154, EC 2.3.1.57). Catalysed by diamine N-acetyltransferase: 105841379.
* Spermidine <=> Spermine. S-Adenosylmethioninamine + Spermidine <=> 5'-Methylthioadenosine + Spermine (R02869, EC 2.5.1.22). Catalysed by spermine synthase: Sms (101742636).
* 5-Hydroxy-N-formylkynurenine <=> 5-Hydroxykynurenine. 5-Hydroxy-N-formylkynurenine + H2O <=> 5-Hydroxykynurenine + Formate (R04911, EC 3.5.1.9). Catalysed by arylformamidase: 101745043, 101745191.
* L-Noradrenaline <=> 3,4-Dihydroxymandelaldehyde. L-Noradrenaline + H2O + Oxygen <=> 3,4-Dihydroxymandelaldehyde + Ammonia + Hydrogen peroxide (R02532, EC 1.4.3.4). Catalysed by monoamine oxidase: shps.
* 3,4-Dihydroxymandelaldehyde <=> L-Adrenaline. L-Adrenaline + H2O + Oxygen <=> 3,4-Dihydroxymandelaldehyde + Methylamine + Hydrogen peroxide (R02919, EC 1.4.3.4). Catalysed by monoamine oxidase: shps.
* L-Metanephrine <=> 3-Methoxy-4-hydroxyphenylglycolaldehyde. L-Metanephrine + H2O + Oxygen <=> 3-Methoxy-4-hydroxyphenylglycolaldehyde + Hydrogen peroxide + Methylamine (R04894, EC 1.4.3.4). Catalysed by monoamine oxidase: shps.
* 3-Methoxy-4-hydroxyphenylglycolaldehyde <=> 3-Methoxy-4-hydroxymandelate. 3-Methoxy-4-hydroxyphenylglycolaldehyde + NAD+ + H2O <=> 3-Methoxy-4-hydroxymandelate + NADH + H+ (R04891, EC 1.2.1.5). Catalysed by aldehyde dehydrogenase (NAD(P)+): 101735899.
* 3-Methoxy-4-hydroxyphenylglycolaldehyde <=> 3-Methoxy-4-hydroxymandelate. 3-Methoxy-4-hydroxyphenylglycolaldehyde + NADP+ + H2O <=> 3-Methoxy-4-hydroxymandelate + NADPH + H+ (R04892, EC 1.2.1.5). Catalysed by aldehyde dehydrogenase (NAD(P)+): 101735899.
* 3,4-Dihydroxymandelaldehyde <=> 3,4-Dihydroxyphenylethyleneglycol. 3,4-Dihydroxyphenylethyleneglycol + NAD+ <=> 3,4-Dihydroxymandelaldehyde + NADH + H+ (R04880, EC 1.1.1.1). Catalysed by S-(hydroxymethyl)glutathione dehydrogenase / alcohol dehydrogenase: Fdh.
* 3,4-Dihydroxymandelaldehyde <=> 3,4-Dihydroxymandelate. 3,4-Dihydroxymandelaldehyde + NAD+ + H2O <=> 3,4-Dihydroxymandelate + NADH + H+ (R04882, EC 1.2.1.5). Catalysed by aldehyde dehydrogenase (NAD(P)+): 101735899.
* 3,4-Dihydroxymandelaldehyde <=> 3,4-Dihydroxymandelate. 3,4-Dihydroxymandelaldehyde + NADP+ + H2O <=> 3,4-Dihydroxymandelate + NADPH + H+ (R04883, EC 1.2.1.5). Catalysed by aldehyde dehydrogenase (NAD(P)+): 101735899.
* L-Normetanephrine <=> 3-Methoxy-4-hydroxyphenylglycolaldehyde. L-Normetanephrine + H2O + Oxygen <=> 3-Methoxy-4-hydroxyphenylglycolaldehyde + Ammonia + Hydrogen peroxide (R04893, EC 1.4.3.4). Catalysed by monoamine oxidase: shps.
* L-Glutamate 5-semialdehyde <=> L-Glutamate. L-Glutamate 5-semialdehyde + NAD+ + H2O <=> L-Glutamate + NADH + H+ (R00245, EC 1.2.1.88). Catalysed by 1-pyrroline-5-carboxylate dehydrogenase: P5CDh1.
* 3'-Phosphoadenylyl sulfate <=> Adenylyl sulfate. 3'-Phosphoadenylyl sulfate + H2O <=> Adenylyl sulfate + Orthophosphate (R00508, EC 3.1.3.7). Catalysed by 3'(2'), 5'-bisphosphate nucleotidase: 101738163; Golgi-resident PAP phosphatase: 101743017.
* D-Galactose <=> Galactitol. D-Galactose + NADH + H+ <=> Galactitol + NAD+ (R01093, EC 1.1.1.21). Catalysed by aldehyde reductase: 101736565, 101739565.
* D-Galactose <=> Galactitol. D-Galactose + NADPH + H+ <=> Galactitol + NADP+ (R01095, EC 1.1.1.21). Catalysed by aldehyde reductase: 101736565, 101739565.
* Lactose <=> alpha-D-Glucose + D-Galactose. Lactose + H2O <=> alpha-D-Glucose + D-Galactose (R01678, EC 3.2.1.23). Catalysed by beta-galactosidase: rudimentary.
* 1-Alkyl-2-acylglycerol <=> 1-Alkyl-2-acylglycerophosphoethanolamine. CDP-ethanolamine + 1-Alkyl-2-acylglycerol <=> CMP + 1-Alkyl-2-acylglycerophosphoethanolamine (R06364, EC 2.7.8.1). Catalysed by ethanolaminephosphotransferase: 101743623, 101745849, 101746844; choline/ethanolamine phosphotransferase: bbc.
* sn-Glycerol 3-phosphate <=> Glycerone phosphate. sn-Glycerol 3-phosphate + NAD+ <=> Glycerone phosphate + NADH + H+ (R00842, EC 1.1.1.8). Catalysed by glycerol-3-phosphate dehydrogenase (NAD+): Gpdh1 (692517).
* sn-Glycerol 3-phosphate <=> Glycerol. ATP + Glycerol <=> ADP + sn-Glycerol 3-phosphate (R00847, EC 2.7.1.30). Catalysed by glycerol kinase: Gk1 (100141424), Gk2 (100141426), Gk-2 (100141427).
* sn-Glycerol 3-phosphate <=> Glycerone phosphate. sn-Glycerol 3-phosphate + FAD <=> Glycerone phosphate + FADH2 (R00848, EC 1.1.5.3). Catalysed by glycerol-3-phosphate dehydrogenase: Gpo1 (100037430).
* Acylglycerone phosphate <=> O-Alkylglycerone phosphate. Acylglycerone phosphate + Long-chain alcohol <=> O-Alkylglycerone phosphate + Long-chain acid anion (R04311, EC 2.5.1.26). Catalysed by alkyldihydroxyacetonephosphate synthase: Agps (101738589).
* 1-Alkyl-2-acetyl-sn-glycerol <=> 2-Acetyl-1-alkyl-sn-glycero-3-phosphocholine. CDP-choline + 1-Alkyl-2-acetyl-sn-glycerol <=> CMP + 2-Acetyl-1-alkyl-sn-glycero-3-phosphocholine (R04321, EC 2.7.8.2). Catalysed by choline/ethanolamine phosphotransferase: bbc.
* 2-Acetyl-1-alkyl-sn-glycero-3-phosphocholine <=> 1-Organyl-2-lyso-sn-glycero-3-phosphocholine. Acetyl-CoA + 1-Organyl-2-lyso-sn-glycero-3-phosphocholine <=> CoA + 2-Acetyl-1-alkyl-sn-glycero-3-phosphocholine (R03437, EC 2.3.1.67). Catalysed by lysophosphatidylcholine acyltransferase / lyso-PAF acetyltransferase: LPCAT (101742486).
* 1-Organyl-2-lyso-sn-glycero-3-phosphocholine <=> 1-Radyl-2-acyl-sn-glycero-3-phosphocholine. Acyl-CoA + 1-Organyl-2-lyso-sn-glycero-3-phosphocholine <=> CoA + 1-Radyl-2-acyl-sn-glycero-3-phosphocholine (R03438, EC 2.3.1.23). Catalysed by lysophosphatidylcholine acyltransferase / lyso-PAF acetyltransferase: LPCAT.
* 1-Organyl-2-lyso-sn-glycero-3-phosphocholine <=> 1-Radyl-2-acyl-sn-glycero-3-phosphocholine. 1-Radyl-2-acyl-sn-glycero-3-phosphocholine + H2O <=> 1-Organyl-2-lyso-sn-glycero-3-phosphocholine + Carboxylate (R07387, EC 3.1.1.4). Catalysed by secretory phospholipase A2: 101741164, 101743096, 101744607, 101744895, 101745772, 101745916, 101746203, 101746346, 101746486, 101746631, GXIVsPLA2; phospholipase B1, membrane-associated: 101738273; calcium-independent phospholipase A2: iPLA2-VIA.
* 2-Acetyl-1-alkyl-sn-glycero-3-phosphocholine <=> 1-Organyl-2-lyso-sn-glycero-3-phosphocholine. 2-Acetyl-1-alkyl-sn-glycero-3-phosphocholine + H2O <=> 1-Organyl-2-lyso-sn-glycero-3-phosphocholine + Acetate (R04452, EC 3.1.1.47). Catalysed by platelet-activating factor acetylhydrolase IB subunit alpha: 101736689; platelet-activating factor acetylhydrolase IB subunit beta/gamma: Paf-AHalpha (733103).
* 1,2-Diacyl-sn-glycerol <=> Phosphatidate. ATP + 1,2-Diacyl-sn-glycerol <=> ADP + Phosphatidate (R02240, EC 2.7.1.107). Catalysed by diacylglycerol kinase (ATP): 101737944, Dgk (101741961), rdgA (101745288), Dgkepsilon (101745335), 101745704.
* N-Acetyl-D-glucosamine 6-phosphate <=> D-Glucosamine 6-phosphate. N-Acetyl-D-glucosamine 6-phosphate + H2O <=> D-Glucosamine 6-phosphate + Acetate (R02059, EC 3.5.1.25). Catalysed by N-acetylglucosamine-6-phosphate deacetylase: 101738216.
* cis-4-Hydroxy-D-proline <=> 1-Pyrroline-4-hydroxy-2-carboxylate. cis-4-Hydroxy-D-proline + Oxygen <=> 1-Pyrroline-4-hydroxy-2-carboxylate + Hydrogen peroxide (R04221, EC 1.4.3.3). Catalysed by D-amino-acid oxidase: Daao2.
* 3-(Methylthio)propanoate <=> 1,2-Dihydroxy-5-(methylthio)pent-1-en-3-one. 1,2-Dihydroxy-5-(methylthio)pent-1-en-3-one + Oxygen <=> 3-(Methylthio)propanoate + Formate + CO (R07363, EC 1.13.11.53). Catalysed by 1,2-dihydroxy-3-keto-5-methylthiopentene dioxygenase: Adi1.
* Phytic acid <=> 1-Diphosinositol pentakisphosphate. ATP + Phytic acid <=> ADP + 1-Diphosinositol pentakisphosphate (R05799, EC 2.7.4.24). Catalysed by inositol-hexakisphosphate/diphosphoinositol-pentakisphosphate 1-kinase: l(1)G0196 (101746775).
* 1-Diphosinositol pentakisphosphate <=> 1D-myo-Inositol 1,5-bis(diphosphate) 2,3,4,6-tetrakisphosphate. ATP + 1-Diphosinositol pentakisphosphate <=> ADP + 1D-myo-Inositol 1,5-bis(diphosphate) 2,3,4,6-tetrakisphosphate (R10548, EC 2.7.4.21). Catalysed by inositol-hexakisphosphate 5-kinase: Ip6k (101740114).
* Phytic acid <=> 5-PP-InsP5. ATP + Phytic acid <=> ADP + 5-PP-InsP5 (R09087, EC 2.7.4.21). Catalysed by inositol-hexakisphosphate 5-kinase: Ip6k.
* 5-PP-InsP5 <=> 1D-myo-Inositol 1,5-bis(diphosphate) 2,3,4,6-tetrakisphosphate. ATP + 5-PP-InsP5 <=> ADP + 1D-myo-Inositol 1,5-bis(diphosphate) 2,3,4,6-tetrakisphosphate (R08964, EC 2.7.4.24). Catalysed by inositol-hexakisphosphate/diphosphoinositol-pentakisphosphate 1-kinase: l(1)G0196.
* 1-Acylglycerol <=> 1-Acyl-sn-glycerol 3-phosphate. ATP + 1-Acylglycerol <=> ADP + 1-Acyl-sn-glycerol 3-phosphate (R02757, EC 2.7.1.94). Catalysed by acylglycerol kinase: Mulk (101745244).
* 1-Acylglycerol <=> 1,2-Diacyl-sn-glycerol. Acyl-CoA + 1-Acylglycerol <=> CoA + 1,2-Diacyl-sn-glycerol (R03755, EC 2.3.1.22). Catalysed by 2-acylglycerol O-acyltransferase 2: 101735542.
* 1-Acylglycerol <=> 1,2-Diacyl-sn-glycerol. 2,3-Dehydroacyl-CoA + 1-Acylglycerol <=> CoA + 1,2-Diacyl-sn-glycerol (R03756, EC 2.3.1.22). Catalysed by 2-acylglycerol O-acyltransferase 2: 101735542.
